Styrene degradation - Rhodococcus sp. M8-35
KEGG pathway rhmz00643
Organism: Rhodococcus sp. M8-35 (Prokaryotes > Bacteria > Actinomycetota > Rhodococcus)
Genes are placed on KEGG's reference pathway by orthology. The organism may not use every step.
Only part of this genome's gene assignments is listed here.
Class: Metabolism > Xenobiotics biodegradation and metabolism

Reactions:
- Acrylonitrile => Acrylamide. Acrylamide <=> Acrylonitrile + H2O (R05379, EC 4.2.1.84). Catalysed by nitrile hydratase subunit alpha: nthA (QWU03_22480), nthA (QWU03_29060); nitrile hydratase subunit beta: nthB (QWU03_22485), nthB (QWU03_29055).
- Phenylacetonitrile => 2-Phenylacetamide. Phenylacetonitrile + H2O <=> 2-Phenylacetamide (R07854, EC 4.2.1.84). Catalysed by nitrile hydratase subunit alpha: nthA; nitrile hydratase subunit beta: nthB.
